A KEGG organism pathway
Organism: Vibrio cholerae O1 LMA3984-4 (Prokaryotes > Bacteria > other Gammaproteobacteria > Vibrio)
The steps and any description are KEGG's general ones. This genome's genes are matched to them by orthology.
Only part of this genome's gene assignments is listed here. (part 1 of 2)

[Reaction sequence 1]
1) L-Aspartate <=> 4-Phospho-L-aspartate. ATP + L-Aspartate <=> ADP + 4-Phospho-L-aspartate (R00480, EC 2.7.2.4). Catalysed by aspartate kinase: VCLMA_A0349, VCLMA_A0477, VCLMA_B0599; bifunctional aspartokinase / homoserine dehydrogenase 1: VCLMA_A2075; bifunctional aspartokinase / homoserine dehydrogenase 2: VCLMA_A2375.
2) 4-Phospho-L-aspartate <=> L-Aspartate 4-semialdehyde. L-Aspartate 4-semialdehyde + Orthophosphate + NADP+ <=> 4-Phospho-L-aspartate + NADPH + H+ (R02291, EC 1.2.1.11). Catalysed by aspartate-semialdehyde dehydrogenase: VCLMA_A1773, VCLMA_A1841.
3) L-Aspartate 4-semialdehyde <=> L-2,4-Diaminobutanoate. L-Glutamate + L-Aspartate 4-semialdehyde <=> 2-Oxoglutarate + L-2,4-Diaminobutanoate (R06977, EC 2.6.1.76). Catalysed by diaminobutyrate-2-oxoglutarate transaminase: VCLMA_B0601.
4) L-2,4-Diaminobutanoate <=> N(gamma)-Acetyldiaminobutyrate. L-2,4-Diaminobutanoate + Acetyl-CoA <=> N(gamma)-Acetyldiaminobutyrate + CoA (R06978, EC 2.3.1.178). Catalysed by L-2,4-diaminobutyric acid acetyltransferase: VCLMA_B0602.
5) N(gamma)-Acetyldiaminobutyrate <=> Ectoine. N(gamma)-Acetyldiaminobutyrate <=> H2O + Ectoine (R06979, EC 4.2.1.108). Catalysed by L-ectoine synthase: VCLMA_B0600.

[Reaction sequence 2]
1) beta-D-Glucose 6-phosphate <=> D-Glucono-1,5-lactone 6-phosphate. beta-D-Glucose 6-phosphate + NADP+ <=> D-Glucono-1,5-lactone 6-phosphate + NADPH + H+ (R02736, EC 1.1.1.363, 1.1.1.49). Catalysed by glucose-6-phosphate 1-dehydrogenase: VCLMA_B0659. Alternatively: beta-D-Glucose 6-phosphate + NAD+ <=> D-Glucono-1,5-lactone 6-phosphate + NADH + H+ (R10907, EC 1.1.1.363). Catalysed by glucose-6-phosphate 1-dehydrogenase: VCLMA_B0659.
2) D-Glucono-1,5-lactone 6-phosphate <=> 6-Phospho-D-gluconate. D-Glucono-1,5-lactone 6-phosphate + H2O <=> 6-Phospho-D-gluconate (R02035, EC 3.1.1.31). Catalysed by 6-phosphogluconolactonase: VCLMA_B0660.
3) 6-Phospho-D-gluconate <=> D-Ribulose 5-phosphate. 6-Phospho-D-gluconate + NADP+ <=> D-Ribulose 5-phosphate + CO2 + NADPH + H+ (R01528, EC 1.1.1.44). Catalysed by 6-phosphogluconate dehydrogenase: VCLMA_B0661. Alternatively: 6-Phospho-D-gluconate + NAD+ <=> D-Ribulose 5-phosphate + CO2 + NADH + H+ (R10221, EC 1.1.1.343). Catalysed by 6-phosphogluconate dehydrogenase: VCLMA_B0661.

[Reaction sequence 3]
1) Ascorbate <=> L-Ascorbate 6-phosphate. Protein N(pi)-phospho-L-histidine + Ascorbate <=> Protein histidine + L-Ascorbate 6-phosphate (R07671, EC 2.7.1.194). Catalysed by ascorbate PTS system EIIA or EIIAB component: VCLMA_B0217; ascorbate PTS system EIIB component: VCLMA_B0218.
2) L-Ascorbate 6-phosphate <=> 3-Dehydro-L-gulonate 6-phosphate. L-Ascorbate 6-phosphate + H2O <=> 3-Dehydro-L-gulonate 6-phosphate (R07677, EC 3.1.1.-). Catalysed by L-ascorbate 6-phosphate lactonase: VCLMA_B0220.
3) 3-Dehydro-L-gulonate 6-phosphate <=> L-Xylulose 5-phosphate. 3-Dehydro-L-gulonate 6-phosphate + H+ <=> L-Xylulose 5-phosphate + CO2 (R07125, EC 4.1.1.85). Catalysed by 3-dehydro-L-gulonate-6-phosphate decarboxylase: VCLMA_B0214.
4) L-Xylulose 5-phosphate <=> L-Ribulose 5-phosphate. L-Ribulose 5-phosphate <=> L-Xylulose 5-phosphate (R03244, EC 5.1.3.22). Catalysed by L-ribulose-5-phosphate 3-epimerase: VCLMA_B0213.
5) L-Ribulose 5-phosphate <=> D-Xylulose 5-phosphate (R05850, EC 5.1.3.4). Catalysed by L-ribulose-5-phosphate 4-epimerase: VCLMA_B0216.

[Reaction sequence 4]
1) beta-D-Glucose 6-phosphate <=> D-Glucono-1,5-lactone 6-phosphate. Reaction R02736 (VCLMA_B0659), as in step 1 of reaction sequence 2.
2) D-Glucono-1,5-lactone 6-phosphate <=> 6-Phospho-D-gluconate. Reaction R02035 (VCLMA_B0660), as in step 2 of reaction sequence 2.
3) 6-Phospho-D-gluconate <=> 2-Dehydro-3-deoxy-6-phospho-D-gluconate. 6-Phospho-D-gluconate <=> 2-Dehydro-3-deoxy-6-phospho-D-gluconate + H2O (R02036, EC 4.2.1.12). Catalysed by phosphogluconate dehydratase: VCLMA_A0254.
4) 2-Dehydro-3-deoxy-6-phospho-D-gluconate <=> D-Glyceraldehyde 3-phosphate + Pyruvate (R05605, EC 4.1.2.14). Catalysed by 2-dehydro-3-deoxyphosphogluconate aldolase / (4S)-4-hydroxy-2-oxoglutarate aldolase: VCLMA_A0251.

[Reaction sequence 5]
1) Sulfate <=> Adenylyl sulfate. ATP + Sulfate <=> Diphosphate + Adenylyl sulfate (R00529, EC 2.7.7.4). Catalysed by sulfate adenylyltransferase subunit 1: VCLMA_A2255; sulfate adenylyltransferase subunit 2: VCLMA_A2256.
2) Adenylyl sulfate <=> 3'-Phosphoadenylyl sulfate. ATP + Adenylyl sulfate <=> ADP + 3'-Phosphoadenylyl sulfate (R00509, EC 2.7.1.25). Catalysed by adenylylsulfate kinase: VCLMA_A2254.
3) 3'-Phosphoadenylyl sulfate <=> Sulfite. Thioredoxin + 3'-Phosphoadenylyl sulfate <=> Thioredoxin disulfide + Sulfite + Adenosine 3',5'-bisphosphate (R02021, EC 1.8.4.8). Catalysed by phosphoadenosine phosphosulfate reductase: VCLMA_A0345.
4) Sulfite <=> Hydrogen sulfide. Hydrogen sulfide + 3 NADP+ + 3 H2O <=> Sulfite + 3 NADPH + 3 H+ (R00858, EC 1.8.1.2). Catalysed by sulfite reductase (NADPH) flavoprotein alpha-component: VCLMA_A0343; sulfite reductase (NADPH) hemoprotein beta-component: VCLMA_A0344.

[Reaction sequence 6]
1) Phosphoenolpyruvate + CO2 <=> Oxaloacetate. Orthophosphate + Oxaloacetate <=> H2O + Phosphoenolpyruvate + CO2 (R00345, EC 4.1.1.31). Catalysed by phosphoenolpyruvate carboxylase: VCLMA_A2340.
2) Oxaloacetate <=> (S)-Malate. (S)-Malate + NAD+ <=> Oxaloacetate + NADH + H+ (R00342, EC 1.1.1.37). Catalysed by malate dehydrogenase: VCLMA_A0390.

[Reaction sequence 7 (genes listed for only part of it)]
1) Acetyl-CoA <=> Pyruvate. 2 Reduced ferredoxin + Acetyl-CoA + CO2 + 2 H+ <=> 2 Oxidized ferredoxin + Pyruvate + CoA (R01196, EC 1.2.7.1). Catalysed by pyruvate-ferredoxin/flavodoxin oxidoreductase: VCLMA_B0327. Alternatively: Pyruvate + CoA + Oxidized flavodoxin <=> Acetyl-CoA + CO2 + Reduced flavodoxin (R10866, EC 1.2.8.1). Catalysed by pyruvate-ferredoxin/flavodoxin oxidoreductase: VCLMA_B0327.
2) Pyruvate <=> Phosphoenolpyruvate. ATP + Pyruvate + H2O <=> AMP + Phosphoenolpyruvate + Orthophosphate (R00199, EC 2.7.9.2). Catalysed by pyruvate, water dikinase: VCLMA_B0741.
3) Phosphoenolpyruvate <=> Oxaloacetate. Reaction R00345 (VCLMA_A2340), as in step 1 of reaction sequence 6.
4) Oxaloacetate <=> (S)-Malate. Reaction R00342 (VCLMA_A0390), as in step 2 of reaction sequence 6.
5) (S)-Malate <=> Fumarate. (S)-Malate <=> Fumarate + H2O (R01082, EC 4.2.1.2). Catalysed by fumarate hydratase, class I: VCLMA_A1146; fumarate hydratase, class II: VCLMA_A1365.
6) Fumarate <=> Succinate. Quinone + Succinate <=> Hydroquinone + Fumarate (R02164, EC 1.3.5.1). Catalysed by succinate dehydrogenase flavoprotein subunit: VCLMA_A1825; succinate dehydrogenase iron-sulfur subunit: VCLMA_A1824; succinate dehydrogenase cytochrome b subunit: VCLMA_A1827; succinate dehydrogenase membrane anchor subunit: VCLMA_A1826; succinate dehydrogenase flavoprotein subunit: VCLMA_A2347; succinate dehydrogenase iron-sulfur subunit: VCLMA_A2348; succinate dehydrogenase subunit C: VCLMA_A2349; succinate dehydrogenase subunit D: VCLMA_A2350.
7) Succinate <=> Succinyl-CoA. ATP + Succinate + CoA <=> ADP + Orthophosphate + Succinyl-CoA (R00405, EC 6.2.1.5). Catalysed by succinyl-CoA synthetase alpha subunit: VCLMA_A1820; succinyl-CoA synthetase beta subunit: VCLMA_A1821.
8) Succinyl-CoA <=> 2-Oxoglutarate. Reaction R01197.
9) 2-Oxoglutarate <=> Isocitrate. Isocitrate + NADP+ <=> 2-Oxoglutarate + CO2 + NADPH + H+ (R00267, EC 1.1.1.42). Catalysed by isocitrate dehydrogenase: VCLMA_A0995.
10) Isocitrate <=> cis-Aconitate. Isocitrate <=> cis-Aconitate + H2O (R01900, EC 4.2.1.3). Catalysed by aconitate hydratase 2 / 2-methylisocitrate dehydratase: VCLMA_A0525.
11) cis-Aconitate <=> Citrate. Citrate <=> cis-Aconitate + H2O (R01325, EC 4.2.1.3). Catalysed by aconitate hydratase 2 / 2-methylisocitrate dehydratase: VCLMA_A0525.
12) Citrate <=> (3S)-Citryl-CoA. Reaction R01322.
13) (3S)-Citryl-CoA <=> Oxaloacetate + Acetyl-CoA. Reaction R00354.

[Reaction sequence 8 (genes listed for only part of it)]
1) beta-D-Glucose 6-phosphate <=> D-Glucono-1,5-lactone 6-phosphate. Reaction R02736 (VCLMA_B0659), as in step 1 of reaction sequence 2. Alternatively: Reaction R10907 (VCLMA_B0659), as in step 1 of reaction sequence 2.
2) D-Glucono-1,5-lactone 6-phosphate <=> 6-Phospho-D-gluconate. Reaction R02035 (VCLMA_B0660), as in step 2 of reaction sequence 2.
3) 6-Phospho-D-gluconate <=> D-Ribulose 5-phosphate. Reaction R01528 (VCLMA_B0661), as in step 3 of reaction sequence 2. Alternatively: Reaction R10221 (VCLMA_B0661), as in step 3 of reaction sequence 2.
4) D-Ribulose 5-phosphate <=> D-Xylulose 5-phosphate (R01529, EC 5.1.3.1). Catalysed by ribulose-phosphate 3-epimerase: VCLMA_A2320.
5) From the product of step 3: D-Ribulose 5-phosphate <=> D-Ribose 5-phosphate. D-Ribose 5-phosphate <=> D-Ribulose 5-phosphate (R01056, EC 5.3.1.6). Catalysed by ribose 5-phosphate isomerase A: VCLMA_A2182.
6) D-Ribose 5-phosphate + D-Xylulose 5-phosphate <=> Sedoheptulose 7-phosphate + D-Glyceraldehyde 3-phosphate. Reaction R01641.
7) Sedoheptulose 7-phosphate + D-Glyceraldehyde 3-phosphate <=> D-Erythrose 4-phosphate + D-Fructose 6-phosphate (R08575, EC 2.2.1.2). Catalysed by transaldolase: VCLMA_B0415.
8) D-Erythrose 4-phosphate + D-Xylulose 5-phosphate <=> D-Fructose 6-phosphate + D-Glyceraldehyde 3-phosphate. Reaction R01067.
9) D-Fructose 6-phosphate <=> alpha-D-Glucose 6-phosphate. alpha-D-Glucose 6-phosphate <=> D-Fructose 6-phosphate (R13199, EC 5.3.1.9). Catalysed by glucose-6-phosphate isomerase: VCLMA_A0333.
10) alpha-D-Glucose 6-phosphate <=> beta-D-Glucose 6-phosphate (R02739, EC 5.1.3.15, 5.3.1.9). Catalysed by glucose-6-phosphate 1-epimerase: VCLMA_A1740; glucose-6-phosphate isomerase: VCLMA_A0333.

[Reaction sequence 9 (genes listed for only part of it)]
1) CO2 + D-Ribulose 1,5-bisphosphate <=> 3-Phospho-D-glycerate. Reaction R00024.
2) 3-Phospho-D-glycerate <=> 3-Phospho-D-glyceroyl phosphate. ATP + 3-Phospho-D-glycerate <=> ADP + 3-Phospho-D-glyceroyl phosphate (R01512, EC 2.7.2.3). Catalysed by phosphoglycerate kinase: VCLMA_A0435.
3) 3-Phospho-D-glyceroyl phosphate <=> D-Glyceraldehyde 3-phosphate. D-Glyceraldehyde 3-phosphate + Orthophosphate + NAD+ <=> 3-Phospho-D-glyceroyl phosphate + NADH + H+ (R01061, EC 1.2.1.12). Catalysed by glyceraldehyde 3-phosphate dehydrogenase (phosphorylating): VCLMA_A1739, VCLMA_B0618.
4) D-Glyceraldehyde 3-phosphate <=> Glycerone phosphate (R01015, EC 5.3.1.1). Catalysed by triosephosphate isomerase (TIM): VCLMA_A2360.
5) D-Glyceraldehyde 3-phosphate + Glycerone phosphate <=> D-Fructose 1,6-bisphosphate. D-Fructose 1,6-bisphosphate <=> Glycerone phosphate + D-Glyceraldehyde 3-phosphate (R01068, EC 4.1.2.13). Catalysed by fructose-bisphosphate aldolase, class II: VCLMA_A0436.
6) D-Fructose 1,6-bisphosphate <=> D-Fructose 6-phosphate. D-Fructose 1,6-bisphosphate + H2O <=> D-Fructose 6-phosphate + Orthophosphate (R00762, EC 3.1.3.11). Catalysed by fructose-1,6-bisphosphatase II: VCLMA_A2378; fructose-1,6-bisphosphatase I: VCLMA_A2241.
7) D-Fructose 6-phosphate + D-Glyceraldehyde 3-phosphate <=> D-Erythrose 4-phosphate + D-Xylulose 5-phosphate. Reaction R01067.
8) D-Erythrose 4-phosphate + Glycerone phosphate <=> Sedoheptulose 1,7-bisphosphate. Sedoheptulose 1,7-bisphosphate <=> Glycerone phosphate + D-Erythrose 4-phosphate (R01829, EC 4.1.2.13). Catalysed by fructose-bisphosphate aldolase, class II: VCLMA_A0436.
9) From the product of step 7: D-Erythrose 4-phosphate + D-Fructose 6-phosphate <=> Sedoheptulose 7-phosphate + D-Glyceraldehyde 3-phosphate. Reaction R08575 (VCLMA_B0415), as in step 7 of reaction sequence 8.
10) From the product of step 8: Sedoheptulose 1,7-bisphosphate <=> Sedoheptulose 7-phosphate. Reaction R01845.
11) Sedoheptulose 7-phosphate + D-Glyceraldehyde 3-phosphate <=> D-Ribose 5-phosphate + D-Xylulose 5-phosphate. Reaction R01641.
12) D-Ribose 5-phosphate <=> D-Ribulose 5-phosphate. Reaction R01056 (VCLMA_A2182), as in step 5 of reaction sequence 8.
13) From the product of step 11: D-Xylulose 5-phosphate <=> D-Ribulose 5-phosphate. Reaction R01529 (VCLMA_A2320), as in step 4 of reaction sequence 8.
14) D-Ribulose 5-phosphate <=> D-Ribulose 1,5-bisphosphate. ATP + D-Ribulose 5-phosphate <=> ADP + D-Ribulose 1,5-bisphosphate (R01523, EC 2.7.1.19). Catalysed by phosphoribulokinase: VCLMA_A2308.

[Reaction sequence 10 (genes listed for only part of it)]
1) Glycine <=> L-Serine. 5,10-Methylenetetrahydrofolate + Glycine + H2O <=> Tetrahydrofolate + L-Serine (R00945, EC 2.1.2.1). Catalysed by glycine hydroxymethyltransferase: VCLMA_A0803, VCLMA_B0247.
2) L-Serine <=> Hydroxypyruvate. L-Serine + Glyoxylate <=> Hydroxypyruvate + Glycine (R00588, EC 2.6.1.45). Catalysed by alanine-glyoxylate transaminase / serine-glyoxylate transaminase / serine-pyruvate transaminase: VCLMA_A0350.
3) Hydroxypyruvate <=> D-Glycerate. D-Glycerate + NAD+ <=> Hydroxypyruvate + NADH + H+ (R01388, EC 1.1.1.29). Catalysed by glycerate dehydrogenase: VCLMA_A2204.
4) D-Glycerate <=> 2-Phospho-D-glycerate. D-Glycerate + ATP <=> 2-Phospho-D-glycerate + ADP (R08572, EC 2.7.1.165). Catalysed by glycerate 2-kinase: VCLMA_B0666.
5) 2-Phospho-D-glycerate <=> Phosphoenolpyruvate. 2-Phospho-D-glycerate <=> Phosphoenolpyruvate + H2O (R00658, EC 4.2.1.11). Catalysed by enolase 1/2/3: VCLMA_A2151.
6) Phosphoenolpyruvate <=> Oxaloacetate. Reaction R00345 (VCLMA_A2340), as in step 1 of reaction sequence 6.
7) Oxaloacetate <=> (S)-Malate. Reaction R00342 (VCLMA_A0390), as in step 2 of reaction sequence 6.
8) (S)-Malate <=> L-Malyl-CoA. Reaction R01256.
9) L-Malyl-CoA <=> Glyoxylate. Reaction R00473.
10) Glyoxylate <=> Glycine. Reaction R00588 (VCLMA_A0350), as in step 2 of reaction sequence 10.

[Further reactions]
  Acetyl-CoA <=> Malonyl-CoA. ATP + Acetyl-CoA + HCO3- <=> ADP + Orthophosphate + Malonyl-CoA (R00742, EC 6.4.1.2). Catalysed by acetyl-CoA carboxylase, biotin carboxylase subunit: VCLMA_A0259; acetyl-CoA carboxylase carboxyl transferase subunit alpha: VCLMA_A1967; acetyl-CoA carboxylase carboxyl transferase subunit beta: VCLMA_A0857; acetyl-CoA carboxylase biotin carboxyl carrier protein: VCLMA_A0260.
  3-Hydroxypropionyl-CoA <=> Propenoyl-CoA. 3-Hydroxypropionyl-CoA <=> Propenoyl-CoA + H2O (R03045, EC 4.2.1.17). Catalysed by 3-hydroxyacyl-CoA dehydrogenase / enoyl-CoA hydratase / 3-hydroxybutyryl-CoA epimerase: VCLMA_A0903; 3-hydroxyacyl-CoA dehydrogenase / enoyl-CoA hydratase / 3-hydroxybutyryl-CoA epimerase / enoyl-CoA isomerase: VCLMA_A2448.
  Propenoyl-CoA <=> Propanoyl-CoA. Propanoyl-CoA + NADP+ <=> Propenoyl-CoA + NADPH + H+ (R00919, EC 1.3.1.-). Catalysed by acrylyl-CoA reductase (NADPH): yhdH (VCLMA_A0024).
  Crotonoyl-CoA <=> (S)-3-Hydroxybutanoyl-CoA. (S)-3-Hydroxybutanoyl-CoA <=> Crotonoyl-CoA + H2O (R03026, EC 4.2.1.17). Catalysed by 3-hydroxyacyl-CoA dehydrogenase / enoyl-CoA hydratase / 3-hydroxybutyryl-CoA epimerase: VCLMA_A0903; 3-hydroxyacyl-CoA dehydrogenase / enoyl-CoA hydratase / 3-hydroxybutyryl-CoA epimerase / enoyl-CoA isomerase: VCLMA_A2448.
  (S)-3-Hydroxybutanoyl-CoA <=> Acetoacetyl-CoA. (S)-3-Hydroxybutanoyl-CoA + NAD+ <=> Acetoacetyl-CoA + NADH + H+ (R01975, EC 1.1.1.35). Catalysed by 3-hydroxyacyl-CoA dehydrogenase / enoyl-CoA hydratase / 3-hydroxybutyryl-CoA epimerase: VCLMA_A0903; 3-hydroxyacyl-CoA dehydrogenase / enoyl-CoA hydratase / 3-hydroxybutyryl-CoA epimerase / enoyl-CoA isomerase: VCLMA_A2448.
  Acetoacetyl-CoA <=> Acetyl-CoA. 2 Acetyl-CoA <=> CoA + Acetoacetyl-CoA (R00238, EC 2.3.1.16, 2.3.1.9). Catalysed by acetyl-CoA C-acetyltransferase: VCLMA_B0477; acetyl-CoA acyltransferase: VCLMA_A0902, VCLMA_A2449.
  Acetaldehyde <=> Acetyl-CoA. Acetaldehyde + CoA + NAD+ <=> Acetyl-CoA + NADH + H+ (R00228, EC 1.2.1.10). Catalysed by acetaldehyde dehydrogenase / alcohol dehydrogenase: VCLMA_A1771.
  Acetoacetyl-CoA <=> (R)-3-Hydroxybutanoyl-CoA. (R)-3-Hydroxybutanoyl-CoA + NADP+ <=> Acetoacetyl-CoA + NADPH + H+ (R01977, EC 1.1.1.36). Catalysed by acetoacetyl-CoA reductase: VCLMA_B0478.
  Oxaloacetate + Acetyl-CoA <=> Citrate. Citrate + CoA <=> Acetyl-CoA + H2O + Oxaloacetate (R00351, EC 2.3.3.1). Catalysed by citrate synthase: VCLMA_A1828.
  Isocitrate <=> Oxalosuccinate. Isocitrate + NADP+ <=> Oxalosuccinate + NADPH + H+ (R01899, EC 1.1.1.42). Catalysed by isocitrate dehydrogenase: VCLMA_A0995.
  Oxalosuccinate <=> 2-Oxoglutarate. Oxalosuccinate <=> 2-Oxoglutarate + CO2 (R00268, EC 1.1.1.42). Catalysed by isocitrate dehydrogenase: VCLMA_A0995.
  2-Oxoglutarate <=> L-Glutamate. L-Glutamate + NADP+ + H2O <=> 2-Oxoglutarate + Ammonia + NADPH + H+ (R00248, EC 1.4.1.13). Catalysed by glutamate synthase (NADPH) large chain: VCLMA_A2083, VCLMA_A2085; glutamate synthase (NADPH) small chain: VCLMA_A2084, VCLMA_A2086.
  5-Oxopentanoate <=> Glutarate. 5-Oxopentanoate + NAD+ + H2O <=> Glutarate + NADH + H+ (R02401, EC 1.2.1.20). Catalysed by succinate-semialdehyde dehydrogenase / glutarate-semialdehyde dehydrogenase: VCLMA_A1527.
  (S)-2-Hydroxyglutarate <=> 2-Oxoglutarate. (S)-2-Hydroxyglutarate + Quinone <=> 2-Oxoglutarate + Hydroquinone (R12217, EC 1.1.5.13). Catalysed by (S)-2-hydroxyglutarate dehydrogenase: VCLMA_B0130.
  5-Carboxy-2-pentenoyl-CoA <=> (3S)-3-Hydroxyadipyl-CoA. 5-Carboxy-2-pentenoyl-CoA + H2O <=> (3S)-3-Hydroxyadipyl-CoA (R06942, EC 4.2.1.17). Catalysed by 3-hydroxyacyl-CoA dehydrogenase / enoyl-CoA hydratase / 3-hydroxybutyryl-CoA epimerase: VCLMA_A0903; 3-hydroxyacyl-CoA dehydrogenase / enoyl-CoA hydratase / 3-hydroxybutyryl-CoA epimerase / enoyl-CoA isomerase: VCLMA_A2448.
  (3S)-3-Hydroxyadipyl-CoA <=> 3-Oxoadipyl-CoA. (3S)-3-Hydroxyadipyl-CoA + NAD+ <=> 3-Oxoadipyl-CoA + NADH + H+ (R06941, EC 1.1.1.35). Catalysed by 3-hydroxyacyl-CoA dehydrogenase / enoyl-CoA hydratase / 3-hydroxybutyryl-CoA epimerase: VCLMA_A0903; 3-hydroxyacyl-CoA dehydrogenase / enoyl-CoA hydratase / 3-hydroxybutyryl-CoA epimerase / enoyl-CoA isomerase: VCLMA_A2448.
  3-Oxoadipyl-CoA <=> Succinyl-CoA. Succinyl-CoA + Acetyl-CoA <=> CoA + 3-Oxoadipyl-CoA (R00829, EC 2.3.1.16). Catalysed by acetyl-CoA acyltransferase: VCLMA_A0902, VCLMA_A2449.
  Acetate <=> Acetyl phosphate. ATP + Acetate <=> ADP + Acetyl phosphate (R00315, EC 2.7.2.1). Catalysed by acetate kinase: VCLMA_B0207.
  Acetate <=> Acetyl-CoA. ATP + Acetate + CoA <=> AMP + Diphosphate + Acetyl-CoA (R00235, EC 6.2.1.1). Catalysed by acetyl-CoA synthetase: VCLMA_A0262.
  Formate + Tetrahydrofolate <=> 10-Formyltetrahydrofolate. Tetrahydrofolate + Formate + ATP <=> ADP + Orthophosphate + 10-Formyltetrahydrofolate (R00943, EC 6.3.4.3). Catalysed by formate--tetrahydrofolate ligase: VCLMA_B0407.
  10-Formyltetrahydrofolate <=> 5,10-Methenyltetrahydrofolate. 5,10-Methenyltetrahydrofolate + H2O <=> 10-Formyltetrahydrofolate + H+ (R01655, EC 3.5.4.9). Catalysed by methylenetetrahydrofolate dehydrogenase (NADP+) / methenyltetrahydrofolate cyclohydrolase: VCLMA_A1687.
  5,10-Methenyltetrahydrofolate <=> 5,10-Methylenetetrahydrofolate. 5,10-Methylenetetrahydrofolate + NADP+ <=> 5,10-Methenyltetrahydrofolate + NADPH (R01220, EC 1.5.1.5). Catalysed by methylenetetrahydrofolate dehydrogenase (NADP+) / methenyltetrahydrofolate cyclohydrolase: VCLMA_A1687.
  5,10-Methylenetetrahydrofolate <=> 5-Methyltetrahydrofolate. 5-Methyltetrahydrofolate + NAD+ <=> 5,10-Methylenetetrahydrofolate + NADH + H+ (R07168, EC 1.5.1.54). Catalysed by methylenetetrahydrofolate reductase (NADH): VCLMA_A2376.
  L-Lysine <=> Cadaverine. L-Lysine <=> Cadaverine + CO2 (R00462, EC 4.1.1.18). Catalysed by lysine decarboxylase: VCLMA_A0246.
  (2R)-3-Sulfolactate <=> 3-Sulfopyruvate. (2R)-3-Sulfolactate + NAD+ <=> 3-Sulfopyruvate + NADH + H+ (R07136, EC 1.1.1.37). Catalysed by malate dehydrogenase: VCLMA_A0390.

The pathway described above: Microbial metabolism in diverse environments - Vibrio cholerae O1 LMA3984-4
KEGG pathway vcl01120
Class: Pathway map
